A KEGG organism pathway
Organism: Bacillus thuringiensis BMB171 (Prokaryotes > Bacteria > Bacilli > Bacillus)
Projected from a reference pathway through KEGG orthologs, so not all of it need apply to this organism.

Reactions
- Chloroacetic acid => Glycolate. Chloroacetic acid + H2O <=> Glycolate + Hydrochloric acid (R05287, EC 3.8.1.2). Catalysed by 2-haloacid dehalogenase: BMB171_C3020, BMB171_C5002.
- 4-Chlorocatechol => 5-Chloro-2-hydroxymuconic semialdehyde. 4-Chlorocatechol + Oxygen <=> 5-Chloro-2-hydroxymuconic semialdehyde (R05406, EC 1.13.11.2). Catalysed by catechol 2,3-dioxygenase: BMB171_C3209, BMB171_C4022.

The pathway described above: Chlorocyclohexane and chlorobenzene degradation - Bacillus thuringiensis BMB171
KEGG pathway btb00361
Class: Metabolism > Xenobiotics biodegradation and metabolism
